One subsystem of AGORA2 Bacillus cereus F65185, a genome-scale metabolic model of Bacillus cereus F65185, version 2.01: 17 reactions and 26 genes.

1. 4-amino-5-hydroxymethyl-2-methylpyrimidine synthetase
   5-amino-1-(5-phospho-D-ribosyl)imidazole + H2O => 4-Amino-5-hydroxymethyl-2-methylpyrimidine + glycolaldehyde + 0.5 O2 + phosphate  (cytosol)
   Genes: BCERE0025_RS23645

2. hydroxymethylpyrimidine kinase (ATP), EC 2.7.1.49
   4-Amino-5-hydroxymethyl-2-methylpyrimidine + ATP => 4-Amino-2-methyl-5-phosphomethylpyrimidine + ADP + H+  (cytosol)
   Genes: BCERE0025_RS03545

3. phosphomethylpyrimidine kinase, EC 2.7.4.7
   4-Amino-2-methyl-5-phosphomethylpyrimidine + ATP => 2-Methyl-4-amino-5-hydroxymethylpyrimidine diphosphate + ADP  (cytosol)
   Genes: 526989.3.2285_18.peg

4. thiamine-phosphate diphosphorylase, EC 2.5.1.3
   2-Methyl-4-amino-5-hydroxymethylpyrimidine diphosphate + 4-Methyl-5-(2-phosphoethyl)-thiazole + H+ => Diphosphate + Thiamin monophosphate  (cytosol)
   Genes: BCERE0025_RS01920

5. thiamine-phosphate kinase, EC 2.7.4.16
   ATP + Thiamin monophosphate => ADP + Thiamine diphosphate  (cytosol)

6. Thiamine-phosphate diphosphorylase
   2-Methyl-4-amino-5-hydroxymethylpyrimidine diphosphate + 4-Methyl-5-[2-(phosphonooxy)ethyl]-1,3-thiazole-2-carboxylate + 2 H+ <=> CO2 + Diphosphate + Thiamin monophosphate  (cytosol)
   Genes: 526989.3.1408_5.peg

7. 4-amino-2-methyl-5-phosphomethylpyrimidine synthetase
   5-amino-1-(5-phospho-D-ribosyl)imidazole + H2O + NAD+ => 4-Amino-2-methyl-5-phosphomethylpyrimidine + 2 Formate + 3 H+ + NADH  (cytosol)

8. 4-amino-2-methyl-5-phosphomethylpyrimidine synthetase
   5-amino-1-(5-phospho-D-ribosyl)imidazole + S-Adenosyl-L-methionine => 4-Amino-2-methyl-5-phosphomethylpyrimidine + carbon monoxide + 5-Deoxyadenosine + Formate + 2 H+ + L-methionine  (cytosol)
   Genes: 526989.3.1085_16.peg

9. Glycine oxidase, EC 1.4.3.19
   Glycine + O2 => Hydrogen peroxide + Iminoglycine  (cytosol)
   Genes: 526989.3.2281.peg

10. Thiazole synthase
   1-deoxy-D-xylulose 5-phosphate + Iminoglycine + Thiocarboxy-[ThiS protein] <=> 2-[(2R,5Z)-2-Carboxy-4-methylthiazol-5(2H)-ylidene]ethyl phosphate + 2 H2O + H+ + [ThiS protein]  (cytosol)
   Genes: 526989.3.2283.peg

11. Glycine oxidase, EC 1.4.3.19, 1.4.3.3
   Glycine + H2O + O2 => glyoxylate + Hydrogen peroxide + Ammonium  (cytosol)
   Genes: WP_000333310.1 or BCERE0025_RS03525

12. tRNA uracil 4-sulfurtransferase
   Adenylyl-[ThiS protein] + S-sulfanylcysteine-[IscS protein] + NADPH <=> AMP + HS-[IscS protein] + NADP+ + Thiocarboxy-[ThiS protein]  (cytosol)
   Genes: 526989.3.657_21.peg

13. Thiamine-Triphosphatase, EC 3.6.1.28
   H2O + thiamine(1+) triphosphate(4-) => H+ + phosphate + Thiamine diphosphate  (cytosol)
   Genes: WP_000426351.1

14. thiazole phosphate synthesis
   ATP + L-cysteine + 1-deoxy-D-xylulose 5-phosphate + L-tyrosine => 4-Hydroxy-benzyl alcohol + 4-Methyl-5-(2-phosphoethyl)-thiazole + L-alanine + AMP + CO2 + H2O + H+ + Diphosphate  (cytosol)
   Genes: BCERE0025_RS03540 and BCERE0025_RS03530 and (WP_000973771.1 or BCERE0025_RS20880 or BCERE0025_RS21395 or WP_001020760.1 or WP_000439893.1) and unknown gene and BCERE0025_RS03535 and unknown gene

15. Thiamin Pyrophosphokinase (Ec 2.7.6.2)
   ATP + Thiamin => AMP + H+ + Thiamine diphosphate  (cytosol)
   Genes: BCERE0025_RS17805

16. thiaminase, EC 3.5.99.2
   H2O + Thiamin => 4-Amino-5-hydroxymethyl-2-methylpyrimidine + 4-Methyl-5-(2-hydroxyethyl)-thiazole + H+  (cytosol)
   Genes: BCERE0025_RS29460 or (BCERE0025_RS19390 or WP_001024210.1)

17. hydroxyethylthiazole kinase, EC 2.7.1.50
   4-Methyl-5-(2-hydroxyethyl)-thiazole + ATP => 4-Methyl-5-(2-phosphoethyl)-thiazole + ADP + H+  (cytosol)
   Genes: BCERE0025_RS01915 or WP_001056095.1

Subsystem: Thiamine metabolism